salidroside biosynthesis in an organism or community that the file does not name
Subsystem of filtered-Reactions.tbl (DriesClose/Validation-PaRMMoSaHN), a genome-scale metabolic model of an organism or community that the file does not name. It holds 17 reactions and 5 genes.

reaction | equation | compartment | EC | gene rule | PMID
rxn00543_c0: Ethanol:NAD+ oxidoreductase | NAD + Ethanol ⇌ H+ + NADH + Acetaldehyde | cytosol | 1.1.1.1 | KMAKEL_11665 | -
rxn00763_c0: Glycerol:NAD+ oxidoreductase | NAD + Glycerol ⇌ H+ + NADH + D-Glyceraldehyde | cytosol | 1.1.1.1 | KMAKEL_11665 | -
rxn01530_c0: Retinol:NAD+ oxidoreductase | NAD + Retinol ⇌ H+ + NADH + Retinal | cytosol | 1.1.1.1 | KMAKEL_11665 | -
rxn01710_c0: Propane-1,3-diol:NAD+ 1-oxidoreductase | H+ + NADH + Propanal ⇌ NAD + Optal | cytosol | 1.1.1.1 | KMAKEL_07150 or KMAKEL_11665 or KMAKEL_13690 or KMAKEL_18435 or KMAKEL_18440 | -
rxn01902_c0: Phenylethylalcohol:NAD+ oxidoreductase | NAD + 2-phenylethanol ⇌ H+ + NADH + alpha-Tolualdehyde | cytosol | 1.1.1.1 | KMAKEL_11665 | -
rxn02996_c0: 4-Hydroxyphenylethanol:NAD+ oxidoreductase | NAD + Tyrosol ⇌ H+ + NADH + 4-Hydroxyphenylacetaldehyde | cytosol | 1.1.1.1 | KMAKEL_11665 | -
rxn03282_c0: rxn03282 | NAD + 5beta-Cholestane-3alpha,7alpha,26-triol ⇌ H+ + NADH + 3alpha,7alpha-Dihydroxy-5beta-cholestan-26-al | cytosol | 1.1.1.1 | KMAKEL_11665 | -
rxn03333_c0: 3,4-Dihydroxyphenylethyleneglycol:NAD+ oxidoreductase | NAD + 3,4-Dihydroxyphenylethyleneglycol ⇌ H+ + NADH + 3,4-Dihydroxymandelaldehyde | cytosol | 1.1.1.1 | KMAKEL_11665 | -
rxn03955_c0: 3-Methylbutanol:NAD(P) oxidoreductase | NAD + Isoamyl alcohol ⇌ H+ + NADH + 3-Methylbutanal | cytosol | 1.1.1.1 | KMAKEL_11665 | -
rxn04726_c0: 1-hydroxymethylnaphthalene:NAD+ oxidoreductase | NAD + 1-Naphthalenemethanol ⇌ H+ + NADH + 1-Naphthaldehyde | cytosol | 1.1.1.1 | KMAKEL_11665 | -
rxn04736_c0: (2-naphthyl)methanol:NAD+ oxidoreductase | NAD + (2-Naphthyl)methanol ⇌ H+ + NADH + 2-Naphthaldehyde | cytosol | 1.1.1.1 | KMAKEL_11665 | -
rxn04908_c0: Trichloroethanol:NAD+ oxidoreductase | H+ + NADH + Chloral hydrate → H2O + NAD + Trichloroethanol | cytosol | 1.1.1.1 | KMAKEL_11665 | -
rxn11809_c0: alcophosphamide:NAD+ oxidoreductase | H+ + NADH + Aldophosphamide ⇌ NAD + Alcophosphamide | cytosol | 1.1.1.1 | KMAKEL_11665 | -
rxn11834_c0: 2-phenyl-1,3-propanediol monocarbamate:NAD+ oxidoreductase | NAD + 2-Phenyl-1,3-propanediol monocarbamate ⇌ H+ + NADH + 3-Carbamoyl-2-phenylpropionaldehyde | cytosol | 1.1.1.1 | KMAKEL_11665 | -
rxn11838_c0: 4-hydroxy-5-phenyltetrahydro-1,3-oxazin-2-one:NAD+ oxidoreductase | NAD + 4-Hydroxy-5-phenyltetrahydro-1,3-oxazin-2-one ⇌ H+ + NADH + 5-Phenyl-1,3-oxazinane-2,4-dione | cytosol | 1.1.1.1 | KMAKEL_11665 | -
rxn14054_c0: trans-3-Chloro-2-propene-1-ol:NAD+ oxidoreductase | NAD + trans-3-Chloro-2-propene-1-ol ⇌ H+ + NADH + 3-Chloroallyl aldehyde | cytosol | 1.1.1.1 | KMAKEL_11665 | -
rxn14089_c0: cis-3-Chloro-2-propene-1-ol:NAD+ oxidoreductase | NAD + cis-3-Chloro-2-propene-1-ol ⇌ H+ + NADH + cis-3-Chloroallyl aldehyde | cytosol | 1.1.1.1 | KMAKEL_11665 | -

Genes: KMAKEL_11665, KMAKEL_07150, KMAKEL_13690, KMAKEL_18435, KMAKEL_18440